One subsystem of Escherichia_coli_K12_SEED_model (yw595/SEED), a genome-scale metabolic model of Escherichia coli K-12: 24 reactions and 22 genes.
The model file names no subsystems; reactions are grouped by the subsystem or pathway that their identifiers have in BiGG, VMH, KEGG or MetaCyc, so a group may be only a fragment of its pathway.

reaction | equation | compartment | EC | gene rule | PMID
L-Arginine carboxy-lyase | L-Arginine + H+ => CO2 + Agmatine | cytosol | 4.1.1.19 | speA [b2938] | -
Agmatine amidinohydrolase | H2O + Agmatine <=> Urea + Putrescine | cytosol | 3.5.3.11 | speB [b2937] | -
putrescine:2-oxoglutarate aminotransferase | 2-Oxoglutarate + Putrescine <=> L-Glutamate + 4-Aminobutanal | cytosol | 2.6.1.29 | patA [b3073] | -
Acetyl-CoA:L-glutamate N-acetyltransferase | Acetyl-CoA + L-Glutamate => CoA + H+ + N-Acetyl-L-glutamate | cytosol | 2.3.1.1 | argA [b2818] | -
ATP:N-acetyl-L-glutamate 5-phosphotransferase | ATP + H+ + N-Acetyl-L-glutamate <=> ADP + n-acetylglutamyl-phosphate | cytosol | 2.7.2.8 | argB [b3959] | -
N-Acetyl-L-glutamate-5-semialdehyde:NADP+ 5-oxidoreductase | NADPH + n-acetylglutamyl-phosphate => NADP + Phosphate + 2-Acetamido-5-oxopentanoate | cytosol | 1.2.1.38 | argC [b3958] | -
N2-Acetyl-L-ornithine:2-oxoglutarate aminotransferase | 2-Oxoglutarate + N-Acetylornithine <=> L-Glutamate + 2-Acetamido-5-oxopentanoate | cytosol | 2.6.1.11 | b3359orb1748 | -
4-(Glutamylamino)butanoate amidohydrolase | H2O + gamma-Glutamyl-GABA <=> L-Glutamate + GABA | cytosol | 3.5.1.94 | puuD [b1298] | -
ATP:L-glutamate 5-phosphotransferase | ATP + L-Glutamate + H+ <=> ADP + L-Glutamyl 5-phosphate | cytosol | 2.7.2.11 | proB [b0242] | -
L-Glutamate-5-semialdehyde:NADP+ 5-oxidoreductase (phosphorylationg) | NADPH + L-Glutamyl 5-phosphate => NADP + Phosphate + L-Glutamate5-semialdehyde | cytosol | 1.2.1.41 | proA [b0243] | -
L-glutamate 5-semialdehyde dehydratase (spontaneous) | L-Glutamate5-semialdehyde => H2O + H+ + 1-Pyrroline-5-carboxylate | cytosol | - | none (spontaneous) | -
L-Proline:NADP+ 5-oxidoreductase | NADP + L-Proline <=> NADPH + H+ + 1-Pyrroline-5-carboxylate | cytosol | 1.5.1.2 | proC [b0386] | -
Proline dehydrogenase | FAD + L-Proline <=> FADH2 + 1-Pyrroline-5-carboxylate | cytosol | 1.5.99.8 | putA [b1014] | -
N-succinyl-L-glutamate amidohydrolase | H2O + N-Succinyl-L-glutamate <=> L-Glutamate + Succinate | cytosol | 3.5.1.96 | astE [b1744] | -
N2-succinyl-L-ornithine:2-oxoglutarate 5-aminotransferase | 2-Oxoglutarate + N2-Succinyl-L-ornithine <=> L-Glutamate + N-Succinyl-L-glutamate 5-semialdehyde | cytosol | 2.6.1.81 | astC [b1748] | -
N-succinyl-L-glutamate 5-semialdehyde:NAD+ oxidoreductase | H2O + NAD + N-Succinyl-L-glutamate 5-semialdehyde <=> NADH + 2 H+ + N-Succinyl-L-glutamate | cytosol | 1.2.1.71 | astD [b1746] | -
4-aminobutanal:NAD+ 1-oxidoreductase | H2O + NAD + 4-Aminobutanal <=> NADH + 2 H+ + GABA | cytosol | 1.2.1.3 | patD [b1444] | -
N2-Acetyl-L-ornithine amidohydrolase | H2O + N-Acetylornithine <=> Acetate + Ornithine | cytosol | 3.5.1.16 | argE [b3957] | -
Carbamoyl-phosphate:L-ornithine carbamoyltransferase | Ornithine + Carbamoylphosphate <=> Phosphate + 2 H+ + Citrulline | cytosol | 2.1.3.3 | b4254orb0273 | -
L-Ornithine carboxy-lyase | Ornithine + H+ => CO2 + Putrescine | cytosol | 4.1.1.17 | b2965orb0693 | -
L-Arginine carboxy-lyase | L-Arginine + H+ => CO2 + Agmatine | cytosol | 4.1.1.19 | speA [b2938] | -
succinyl-CoA:L-arginine N2-succinyltransferase | L-Arginine + Succinyl-CoA => CoA + H+ + N2-Succinyl-L-arginine | cytosol | 2.3.1.109 | astA [b1747] | -
N2-succinyl-L-arginine iminohydrolase (decarboxylating) | 2 H2O + 2 H+ + N2-Succinyl-L-arginine => CO2 + 2 NH3 + N2-Succinyl-L-ornithine | cytosol | 3.5.3.23 | astB [b1745] | -
gamma-glutamyl-gamma aminobutyric acid dehydrogenase | H2O + NADP + gamma-glutamyl-gamma-butyraldehyde <=> NADPH + 2 H+ + gamma-Glutamyl-GABA | cytosol | 1.2.1.- | puuC [b1300] | -

Genes: speA, patD, argB, argA, argE, b3359orb1748, speB, argC, astA, proA, puuC, puuD, proB, b4254orb0273, b2965orb0693, proC, putA, patA, astB, astE, astD, astC

Subsystem: Arginine and proline metabolism